modelDecompSCT_new2 (opencobra/COBRA.papers): Valine, leucine, and isoleucine metabolism
Organism: Homo sapiens
41 reactions and 34 genes.

1. L-3-Aminoisobutyrate Transaminase, Mitochondrial, EC 2.6.1.40
   2-Methyl-3-Oxopropanoate + L-Glutamate <=> 2-Oxoglutarate + (S)-3-Aminoisobutyric Acid
   Genes: ABAT or ABAT

2. Methylglutaconyl Coenzyme A Hydratase (Reversible), Mitochondrial, EC 4.2.1.18
   H2O + Trans-3-Methylglutaconyl Coenzyme A <=> Hydroxymethylglutaryl Coenzyme A
   Genes: AUH

3. Formation of 3-Hydroxy-3-Methyl-Glutarate
   H2O + Hydroxymethylglutaryl Coenzyme A => H+ + CoA + 3-Hydroxy-3-Methyl-Glutarate

4. Methylmalonate-Semialdehyde Dehydrogenase, EC 1.2.1.27
   NAD+ + CoA + 2-Methyl-3-Oxopropanoate => NADH + CO2 + Propanoyl Coenzyme A
   Genes: ALDH6A1

5. Acetyl Coenzyme A C-Acetyltransferase, Mitochondrial, EC 2.3.1.16, 2.3.1.9
   CoA + 2-Methylacetoacetyl Coenzyme A <=> Acetyl Coenzyme A + Propanoyl Coenzyme A
   Genes: ACAT1 or HADHB or ACAA2

6. Acetylation of Isoleucine
   Acetyl Coenzyme A + L-Isoleucine => H+ + CoA + Acetyl Isoleucine (Chemspider Id: 9964364)

7. acileua
   H2O + Acetyl Isoleucine (Chemspider Id: 9964364) => Acetate + L-Isoleucine
   Genes: ACY1

8. Acetylation of Leucine
   Acetyl Coenzyme A + L-Leucine => H+ + CoA + N-Acetylleucine

9. acleua
   H2O + N-Acetylleucine => Acetate + L-Leucine
   Genes: ACY1

10. Propionyl Coenzyme A Carboxylase, Mitochondrial, EC 6.4.1.3
   ATP + Bicarbonate + Propanoyl Coenzyme A => H+ + ADP + Orthophosphate + (S)-Methylmalonyl Coenzyme A
   Genes: PCCB and PCCA

11. Methylmalonyl Coenzyme A Decarboxylase, EC 4.1.1.41, 4.1.1.9
   H+ + (S)-Methylmalonyl Coenzyme A => CO2 + Propanoyl Coenzyme A
   Genes: MLYCD

12. Methylmalonyl Coenzyme A Epimerase/Racemase, EC 5.1.99.1
   (R)-Methylmalonyl Coenzyme A <=> (S)-Methylmalonyl Coenzyme A
   Genes: MCEE

13. (S)-Methylmalonyl Coenzyme A Hydrolase, EC 3.1.2.17
   H2O + (S)-Methylmalonyl Coenzyme A <=> H+ + CoA + Methylmalonate

14. MAR03763
   H+ + CoA + Methylmalonate => H2O + (R)-Methylmalonyl Coenzyme A
   Genes: ALDH6A1

15. Methylmalonyl Coenzyme A Mutase, EC 5.4.99.2
   (R)-Methylmalonyl Coenzyme A <=> Succinyl Coenzyme A
   Genes: MMUT

16. 3-Oxoacid Coa-Transferase, EC 2.8.3.5
   Acetoacetate + Succinyl Coenzyme A => Acetoacetyl Coenzyme A + Succinate
   Genes: OXCT1 or OXCT2

17. Malonate-Semialdehyde Dehydrogenase (Acetylating), Mitochondrial, EC 1.2.1.18
   NAD+ + CoA + 2-Methyl-3-Oxopropanoate => H+ + NADH + (R)-Methylmalonyl Coenzyme A

18. 2-Oxoisovalerate Dehydrogenase (Acylating, EC 1.2.1, 1.2.1.25
   NAD+ + CoA + 4-Methyl-2-Oxopentanoate => NADH + CO2 + Isovaleryl Coenzyme A
   Genes: (DBT) and (BCKDHB and BCKDHA) and (DLD) or (DBT) and (DLD) and (BCKDHB and BCKDHA)

19. Acyl Coenzyme A Dehydrogenase (Isovaleryl Coenzyme A), Mitochondrial, EC 1.3.8.4, 1.3.8.7, 1.3.99.10
   FAD + Isovaleryl Coenzyme A => FADH2 + 3-Methylbut-2-Enoyl Coenzyme A
   Genes: IVD

20. 3-Methylbutanoyl Coenzyme A: (Acceptor) 2, 3-Oxidoreductase Valine, Leucine And Isoleucine Degradation
   Isovaleryl Coenzyme A + Ubiquinone-10 <=> 3-Methylbut-2-Enoyl Coenzyme A + Ubiquinol-10
   Genes: ACADM or IVD

21. 2-Oxoisovalerate Dehydrogenase (Acylating, EC 1.2.1.25
   NAD+ + CoA + 3-Methyl-2-Oxobutanoate => NADH + CO2 + Isobutyryl Coenzyme A
   Genes: (DBT) and (BCKDHB and BCKDHA) and (DLD) or (DBT) and (DLD) and (BCKDHB and BCKDHA)

22. Acyl Coenzyme A Dehydrogenase (Isobutyryl Coenzyme A), Mitochondrial, EC 1.3.8, 1.3.99.3
   FAD + Isobutyryl Coenzyme A => FADH2 + 2-Methylprop-2-Enoyl Coenzyme A
   Genes: ACADM or ACAD8

23. 3-Hydroxyacyl Coenzyme A Dehydratase (3-Hydroxyisobutyryl Coenzyme A), Mitochondrial, EC 4.2.1.17
   H2O + 2-Methylprop-2-Enoyl Coenzyme A <=> (S)-3-Hydroxyisobutyryl Coenzyme A
   Genes: ECHS1 or (HADHA and HADHB)

24. 3-Hydroxyisobutyryl Coenzyme A Hydrolase, Mitochondrial, EC 3.1.2.4
   H2O + (S)-3-Hydroxyisobutyryl Coenzyme A => H+ + CoA + 3-Hydroxy-2-Methylpropanoate

25. (S)-3-Hydroxyisobutyryl Coenzyme A Hydro-Lyase Valine, Leucine And Isoleucine Degradation
   H2O + 2-Methylprop-2-Enoyl Coenzyme A => 3-Hydroxyisobutyryl Coenzyme A
   Genes: HADHA and EHHADH and ECHS1

26. 2-Methylpropanoyl Coenzyme A:Oxygen 2, 3-Oxidoreductase Valine, Leucine And Isoleucine Degradation
   Isobutyryl Coenzyme A + Ubiquinone-10 => 2-Methylprop-2-Enoyl Coenzyme A + Ubiquinol-10
   Genes: ACADS

27. RE3326M
   Isobutyryl Coenzyme A + Dihydrolipoamide <=> CoA + S-(2-Methylpropanoyl)-Dihydrolipoamide
   Genes: BCKDHB

28. 2-Methylpropanoyl Coenzyme A:Enzyme N6- (Dihydrolipoyl)Lysine S- (2-Methylpropanoyl)Transferase Valine, Leucine And Isoleucine Degradation
   CoA + S-(2-Methylpropanoyl)-Dihydrolipoamide => Isobutyryl Coenzyme A + Dihydrolipoamide
   Genes: DBT

29. 2-Oxoisovalerate Dehydrogenase (Acylating, EC 1.2.1, 1.2.1.25
   NAD+ + CoA + 3-Methyl-2-Oxopentanoate => NADH + CO2 + 2-Methylbutanoyl Coenzyme A
   Genes: (DBT) and (BCKDHB and BCKDHA) and (DLD) or (DBT) and (DLD) and (BCKDHB and BCKDHA)

30. Acyl Coenzyme A Dehydrogenase (2-Methylbutanoyl Coenzyme A), Mitochondrial, EC 1.3.99.3
   2-Methylbutanoyl Coenzyme A + FAD => 2-Methylcrotonoyl Coenzyme A + FADH2
   Genes: ACADSB or ACADM

31. 2-Methylprop-2-Enoyl Coenzyme A (2-Methylbut-2-Enoyl Coenzyme A), Mitochondrial, EC 4.2.1.17
   H2O + 2-Methylcrotonoyl Coenzyme A <=> (2S,3S)-3-Hydroxy-2-Methylbutanoyl Coenzyme A
   Genes: ECHS1 or (HADHA and HADHB)

32. 3-Hydroxyacyl Coenzyme A Dehydrogenase (2-Methylacetoacetyl Coenzyme A), Mitochondrial, EC 1.1.1.178, 1.1.1.35
   NAD+ + (2S,3S)-3-Hydroxy-2-Methylbutanoyl Coenzyme A <=> H+ + NADH + 2-Methylacetoacetyl Coenzyme A
   Genes: HSD17B10 or EHHADH or HADH

33. Formation of 2-Methyl-3-Hydroxy-Butyrate
   H2O + (2S,3S)-3-Hydroxy-2-Methylbutanoyl Coenzyme A => H+ + CoA + 2-Methyl-3-Hydroxy-Butyrate

34. (S)-2-Methylbutanoyl Coenzyme A:Acceptor 2, 3-Oxidoreductase Valine, Leucine And Isoleucine Degradation
   2-Methylbutanoyl Coenzyme A + Ubiquinone-10 <=> 2-Methylcrotonoyl Coenzyme A + Ubiquinol-10
   Genes: (ACADM and ACADSB) or (ACADSB and ACADS)

35. RE1266, EC 1.13.11
   Oxygen + 4-Methyl-2-Oxopentanoate => H+ + CO2 + Beta-Hydroxy-Beta-Methylbutyrate

36. Glycine N-Acyltransferase, Phenylacetate
   Glycine + Phenylacetyl Coenzyme A => H+ + CoA + Phenylacetylglycine

37. Formation of 2-Hydroxy-3-Methyl-Valerate
   H+ + NADH + 3-Methyl-2-Oxopentanoate <=> NAD+ + 2-Hydroxy-3-Methyl-Valerate
   Genes: (LDHB and LDHA) or LDHAL6A or LDHC or LDHA or LDHC or UEVLD or LDHB or LDHAL6B

38. Formation of 2-Hydroxy-Isovalerate
   H+ + NADH + 3-Methyl-2-Oxobutanoate <=> NAD+ + 2-Hydroxy-Isovalerate
   Genes: (LDHB and LDHA) or LDHAL6A or LDHC or LDHA or LDHC or UEVLD or LDHB or LDHAL6B

39. Formation of 3-Methyl-Glutaconate
   H2O + Trans-3-Methylglutaconyl Coenzyme A => H+ + CoA + 3-Methyl-Glutaconate

40. Formation of 3-Methyl-Glutarate
   H+ + NADPH + 3-Methyl-Glutaconate => NADP+ + 3-Methyl-Glutarate

41. Formation of 3-Hydroxy-Isovalerate
   H2O + 3-Hydroxyisovaleryl Coenzyme A => H+ + CoA + 3-Hydroxyisovaleric Acid